Valine, leucine, and isoleucine metabolism in Staphylococcus aureus M0347
Subsystem of AGORA2 Staphylococcus aureus M0347, a genome-scale metabolic model of Staphylococcus aureus M0347, version 2.01. It holds 33 reactions and 26 genes.

1. (S)-2-methylbutanoyl-CoA:enzyme N6-(dihydrolipoyl)lysine S-(2-methylbutanoyl)transferase (2MEBCOADH), EC 2.3.1.168
   2-methylbutanoyl-CoA(4-) + dihydrolipoamide ⇌ S-(2-Methylbutanoyl)-dihydrolipoamide + CoA  (cytosol)
   Genes: SYS_RS11385

2. 3-methylbutanoyl-CoA:enzyme N6-(dihydrolipoyl)lysine (3MEBCOADH), EC 2.3.1.168
   dihydrolipoamide + Isovaleryl-CoA ⇌ S-(2-Methylbutanoyl)-dihydrolipoamide + CoA  (cytosol)
   Genes: SYS_RS11385

3. LPAMMBT2, EC 1.2.4.4
   2-Methyl-1-hydroxybutyl-TPP + lipoamide ⇌ S-(2-Methylbutanoyl)-dihydrolipoamide + Thiamine diphosphate  (cytosol)
   Genes: SYS_RS11390 and SYS_RS11395

4. Branched-chain alpha-keto acid dehydrogenase, E1 component, beta subunit (EC 1.2.4.4) (3MOBDC2)
   3-methyl-2-oxobutanoate + H+ + Thiamine diphosphate → 2-Methyl-1-hydroxypropyl-TPP + CO2  (cytosol)
   Genes: SYS_RS11395 and SYS_RS11390

5. LPAMMPT, EC 1.2.4.4
   2-Methyl-1-hydroxypropyl-TPP + lipoamide ⇌ S-(2-Methylpropanoyl)-dihydrolipoamide + Thiamine diphosphate  (cytosol)
   Genes: SYS_RS11395 and SYS_RS11390

6. 2-methylpropanoyl-coa[c]:enzyme N6-(dihydrolipoyl)lysine (DHLCOALT), EC 2.3.1.168
   dihydrolipoamide + isobutyryl-CoA(4-) ⇌ S-(2-Methylpropanoyl)-dihydrolipoamide + CoA  (cytosol)
   Genes: SYS_RS11385

7. 3 methyl 2 oxopentanoate decarboxylase (3MOPDC2), EC 1.2.4.4
   3-methyl-2-oxopentanoate + H+ + Thiamine diphosphate → 2-Methyl-1-hydroxybutyl-TPP + CO2  (cytosol)
   Genes: SYS_RS11390 and SYS_RS11395

8. 4-methyl-2-oxopentanoate decarboxylase (4MOPDC2), EC 1.2.4.4
   4-methyl-2-oxopentanoate + H+ + Thiamine diphosphate → 3-Methyl-1-hydroxybutyl-TPP + CO2  (cytosol)
   Genes: SYS_RS11390 and SYS_RS11395

9. LPAMMBT, EC 1.2.4.4
   3-Methyl-1-hydroxybutyl-TPP + lipoamide ⇌ S-(3-Methylbutanoyl)-dihydrolipoamide + Thiamine diphosphate  (cytosol)
   Genes: SYS_RS11390 and SYS_RS11395

10. (S)-2-Aceto-2-hydroxybutanoate pyruvate-lyase (carboxylating) (ACHBPL), EC 2.2.1.6
   2-Oxobutanoate + Hydroxy ethyl Thiamin diphosphate ⇌ (S)-2-Aceto-2-hydroxybutanoate + Thiamine diphosphate  (cytosol)
   Genes: 1157025.3.1987_6.peg or 1157025.3.1988_7.peg

11. (S)-2-Aceto-2-hydroxybutanoate isomerase (2AHBUTI), EC 1.1.1.86, 5.4.99.3
   (S)-2-Aceto-2-hydroxybutanoate ⇌ (R)-3-Hydroxy-3-methyl-2-oxopentanoate  (cytosol)
   Genes: SYS_RS14090

12. (R)-2,3-Dihydroxy-3-methylpentanoate:NADP+ oxidoreductase (23DHMPO), EC 1.1.1.86
   (R)-2,3-Dihydroxy-3-methylpentanoate + NADP+ ⇌ (R)-3-Hydroxy-3-methyl-2-oxopentanoate + H+ + NADPH  (cytosol)
   Genes: SYS_RS14090

13. ketol-acid reductoisomerase (2-Acetolactate) (KARA2), EC 1.1.1.86
   (S)-2-Aceto-2-hydroxybutanoate + H+ + NADPH ⇌ (R)-2,3-Dihydroxy-3-methylpentanoate + NADP+  (cytosol)
   Genes: 1157025.3.1989.peg

14. Dihydroxy-acid dehydratase (2,3-dihydroxy-3-methylpentanoate) (DHAD2), EC 4.2.1.9
   (R)-2,3-Dihydroxy-3-methylpentanoate → 3-methyl-2-oxopentanoate + H2O  (cytosol)
   Genes: 1157025.3.1986.peg

15. Isoleucine Transaminase (ILETA), EC 2.6.1.42
   2-Oxoglutarate + L-isoleucine ⇌ 3-methyl-2-oxopentanoate + L-glutamate  (cytosol)
   Genes: 1157025.3.535_18.peg

16. Leucine Transaminase (LEUTA), EC 2.6.1.42, 2.6.1.6, 2.6.1.67
   2-Oxoglutarate + L-leucine ⇌ 4-methyl-2-oxopentanoate + L-glutamate  (cytosol)
   Genes: 1157025.3.535_18.peg

17. Valine Transaminase (VALTA), EC 2.6.1.42, 2.6.1.6
   2-Oxoglutarate + L-valine ⇌ 3-methyl-2-oxobutanoate + L-glutamate  (cytosol)
   Genes: 1157025.3.535_18.peg

18. 3-methyl-2-oxobutanoate synthase (3MOBS), EC 2.3.3.13, 4.1.3.12
   3-Carboxy-3-hydroxy-4-methylpentanoate + CoA + H+ ⇌ 3-methyl-2-oxobutanoate + Acetyl-CoA + H2O  (cytosol)
   Genes: 1157025.3.1990.peg

19. pyruvatethiamin diphosphate acetaldehydetransferase (ACLS_a), EC 2.2.1.6
   H+ + Pyruvate + Thiamine diphosphate → CO2 + Hydroxy ethyl Thiamin diphosphate  (cytosol)
   Genes: SYS_RS04740 or (SYS_RS14080 and SYS_RS14085) or SYS_RS14875 or (SYS_RS09305 and SYS_RS09300)

20. 2-Acetolactate pyruvate-lyase (carboxylating) (ACLS_b), EC 2.2.1.6
   (S)-2-Acetolactate + Thiamine diphosphate ⇌ Hydroxy ethyl Thiamin diphosphate + Pyruvate  (cytosol)
   Genes: 1157025.3.1987_6.peg or 1157025.3.1988_7.peg

21. Lipoamide synthase (LPAMS), EC 1.2.4.1
   S-Acetyldihydrolipoamide + Thiamine diphosphate → Hydroxy ethyl Thiamin diphosphate + lipoamide  (cytosol)
   Genes: SYS_RS09300 and SYS_RS09305

22. (S)-2-methylbutanoyl-CoA:oxygen 2,3-oxidoreductase (ACOAD20), EC 1.3.8.1
   2 2-methylbutanoyl-CoA(4-) + O2 → 2 2-methylcrotonoyl-CoA(4-) + 2 H2O  (cytosol)
   Genes: SYS_RS15240 or SYS_RS04675

23. dihydroxy-acid dehydratase (2,3-dihydroxy-3-methylbutanoate) (DHAD1), EC 4.2.1.9
   (R)-2,3-Dihydroxy-3-methylbutanoate → 3-methyl-2-oxobutanoate + H2O  (cytosol)
   Genes: 1157025.3.1986.peg

24. 3 hydroxyisobutyrate dehydrogenase (HIBD), EC 1.1.1.31
   3-hydroxy-2-methylpropanoate + NAD+ → 2-methyl-3-oxopropanoate + H+ + NADH  (cytosol)
   Genes: SYS_RS04955 or SYS_RS15545

25. (2R,3S)-3-methylmalate:NAD+ oxidoreductase (IPMD2)
   D-erythro-3-Methylmalate + NAD+ → 2-Oxobutanoate + CO2 + NADH  (cytosol)
   Genes: 1157025.3.1991.peg

26. 3-isopropylmalate dehydrogenase (EC 1.1.1.85) (IPMDr)
   3-Carboxy-2-hydroxy-4-methylpentanoate + NAD+ ⇌ 3-Carboxy-4-methyl-2-oxopentanoate + H+ + NADH  (cytosol)
   Genes: 1157025.3.1991.peg

27. 2-Oxo-4-methyl-3-carboxypentanoate decarboxylation (OMCDC), EC 1.1.1.85
   3-Carboxy-4-methyl-2-oxopentanoate + H+ → 4-methyl-2-oxopentanoate + CO2  (cytosol)

28. 3-isopropylmalate dehydratase (IPPMIa), EC 4.2.1.33
   3-Carboxy-2-hydroxy-4-methylpentanoate ⇌ 2-Isopropylmaleate + H2O  (cytosol)
   Genes: 1157025.3.1992_15.peg or 1157025.3.1993_16.peg

29. 2-isopropylmalate hydratase (IPPMIb), EC 4.2.1.33
   2-Isopropylmaleate + H2O ⇌ 3-Carboxy-3-hydroxy-4-methylpentanoate  (cytosol)
   Genes: 1157025.3.1992_15.peg or 1157025.3.1993_16.peg

30. ketol-acid reductoisomerase (2,3-dihydroxy-3-methylbutanoate) (KARA1), EC 1.1.1.86
   (R)-2,3-Dihydroxy-3-methylbutanoate + NADP+ ⇌ (S)-2-Acetolactate + H+ + NADPH  (cytosol)
   Genes: 1157025.3.1989.peg

31. (S)-2-Acetolactate isomerase (ALACI), EC 5.4.99.3, 1.1.1.86
   (S)-2-Acetolactate ⇌ 2-Oxo-3-hydroxyisovalerate  (cytosol)
   Genes: 1157025.3.1989.peg

32. ketol-acid reductoisomerase (2,3-dihydroxy-3-methylbutanoate) (KARA3), EC 1.1.1.86
   (R)-2,3-Dihydroxy-3-methylbutanoate + NADP+ ⇌ 2-Oxo-3-hydroxyisovalerate + H+ + NADPH  (cytosol)
   Genes: 1157025.3.1989.peg

33. 2-Methylacetyl-CoA thiolase (MACCOAT), EC 2.3.1.16
   2-methylacetoacetyl-CoA(4-) + CoA → Acetyl-CoA + Propanoyl-CoA  (cytosol)
   Genes: SYS_RS06880 or SYS_RS04950 or SYS_RS05825